One subsystem of Corynebacterium_ureicelerivorans (opencobra/cobratoolbox), a genome-scale metabolic model of Corynebacterium ureicelerivorans: 7 reactions and 6 genes.

1. Erythrose 4-phosphate dehydrogenase, EC 1.2.1.72
   Water + Nicotinamide adenine dinucleotide + D-Erythrose 4-phosphate <=> 2 proton + Nicotinamide adenine dinucleotide - reduced + 4-Phospho-D-erythronate  (cytosol)
   Genes: g.244935.CDS.1356

2. Pyridoxine biosynthesis glutamine amidotransferase
   L-glutamine + D-ribulose 5-phosphate(2-) + Glyceraldehyde 3-phosphate => 3 Water + proton + L-glutamate(1-) + hydrogenphosphate + Pyridoxal 5'-phosphate  (cytosol)
   Genes: g.244935.CDS.1908

3. O-Phospho-4-hydroxy-L-threonine:2-oxoglutarate aminotransferase, EC 2.6.1.52
   L-glutamate(1-) + 2-Oxo-3-hydroxy-4-phosphobutanoate <=> 2-Oxoglutarate + O-Phospho-4-hydroxy-L-threonine  (cytosol)
   Genes: g.244935.CDS.147

4. 4-Hydroxy-L-threonine synthase, EC 4.2.3, 4.2.3.1
   Water + O-Phospho-4-hydroxy-L-threonine => hydrogenphosphate + 4-Hydroxy-L-threonine  (cytosol)
   Genes: g.244935.CDS.1587

5. pyridoxamine kinase, EC 2.7.1.35
   ATP + Pyridoxamine => proton + ADP + Pyridoxamine 5'-phosphate  (cytosol)
   Genes: g.244935.CDS.1070 or g.244935.CDS.807

6. pyridoxal kinase, EC 2.7.1.35
   ATP + Pyridoxal => proton + ADP + Pyridoxal 5'-phosphate  (cytosol)
   Genes: g.244935.CDS.1070 or g.244935.CDS.807

7. pyridoxine kinase, EC 2.7.1.35
   ATP + Pyridoxine => proton + ADP + Pyridoxine 5'-phosphate  (cytosol)
   Genes: g.244935.CDS.1070 or g.244935.CDS.807

Genes: g.244935.CDS.1587, g.244935.CDS.1356, g.244935.CDS.147, g.244935.CDS.1908, g.244935.CDS.1070, g.244935.CDS.807

Subsystem: Vitamin B6 metabolism